# Arginine and proline metabolism - Chlamydia trachomatis B/TZ1A828/OT
KEGG pathway ctz00330
Organism: Chlamydia trachomatis B/TZ1A828/OT (Prokaryotes > Bacteria > Chlamydiota > Chlamydia)
The steps and any description are KEGG's general ones. This genome's genes are matched to them by orthology.
Class: Metabolism > Amino acid metabolism

[Reactions]
* L-Arginine => Agmatine. L-Arginine <=> Agmatine + CO2 (R00566, EC 4.1.1.19). Catalysed by arginine decarboxylase: CTB_3711.
* L-erythro-4-Hydroxyglutamate => (4R)-4-Hydroxy-2-oxoglutarate. L-erythro-4-Hydroxyglutamate + 2-Oxoglutarate <=> (4R)-4-Hydroxy-2-oxoglutarate + L-Glutamate (R05052, EC 2.6.1.1). Catalysed by aspartate aminotransferase: aspC (CTB_6411).
